F3R11 (sirno/niche_expansion_data): Cell Envelope Biosynthesis
Organism: an organism or community that the file does not name
99 reactions and 46 genes.
The model file names no subsystems; reactions are grouped by the subsystem or pathway that their identifiers have in BiGG, VMH, KEGG or MetaCyc, so a group may be only a fragment of its pathway.

1. 3-oxoacyl-[acyl-carrier-protein] reductase (n-C4:0), EC 1.1.1.100
   Acetoacetyl-ACP + H+ + Nicotinamide adenine dinucleotide phosphate - reduced <-> (3R)-3-Hydroxyacyl-[acyl-carrier protein] + Nicotinamide adenine dinucleotide phosphate  (cytosol)
   Genes: SEED_fig_6666666_289137_peg_1220 or SEED_fig_6666666_289137_peg_2062 or SEED_fig_6666666_289137_peg_2073 or SEED_fig_6666666_289137_peg_2483 or SEED_fig_6666666_289137_peg_268 or SEED_fig_6666666_289137_peg_2994

2. 3-hydroxyacyl-[acyl-carrier-protein] dehydratase (n-C4:0), EC 4.2.1.58
   (3R)-3-Hydroxyacyl-[acyl-carrier protein] -> But-2-enoyl-[acyl-carrier protein] + H2O  (cytosol)
   Genes: SEED_fig_6666666_289137_peg_1445 or SEED_fig_6666666_289137_peg_422

3. Enoyl-[acyl-carrier-protein] reductase (NADH) (n-C4:0), EC 2.3.1.-
   But-2-enoyl-[acyl-carrier protein] + H+ + Nicotinamide adenine dinucleotide - reduced -> Butyryl-ACP (n-C4:0ACP) + Nicotinamide adenine dinucleotide  (cytosol)
   Genes: SEED_fig_6666666_289137_peg_2466

4. 3-oxoacyl-[acyl-carrier-protein] synthase (n-C6:0), EC 2.3.1.86
   Butyryl-ACP (n-C4:0ACP) + H+ + Malonyl-[acyl-carrier protein] -> 3-Oxohexanoyl-[acyl-carrier protein] + Acyl carrier protein + CO2  (cytosol)
   Genes: SEED_fig_6666666_289137_peg_2117 or SEED_fig_6666666_289137_peg_266

5. 3-oxoacyl-[acyl-carrier-protein] reductase (n-C6:0), EC 2.3.1.86
   3-Oxohexanoyl-[acyl-carrier protein] + H+ + Nicotinamide adenine dinucleotide phosphate - reduced <-> (R)-3-Hydroxyhexanoyl-[acyl-carrier protein] + Nicotinamide adenine dinucleotide phosphate  (cytosol)
   Genes: SEED_fig_6666666_289137_peg_1220 or SEED_fig_6666666_289137_peg_2062 or SEED_fig_6666666_289137_peg_2073 or SEED_fig_6666666_289137_peg_2483 or SEED_fig_6666666_289137_peg_268 or SEED_fig_6666666_289137_peg_2994

6. 3-hydroxyacyl-[acyl-carrier-protein] dehydratase (n-C6:0), EC 4.2.1.59
   (R)-3-Hydroxyhexanoyl-[acyl-carrier protein] -> H2O + Trans-Hex-2-enoyl-[acyl-carrier protein]  (cytosol)
   Genes: SEED_fig_6666666_289137_peg_1445 or SEED_fig_6666666_289137_peg_422

7. Enoyl-[acyl-carrier-protein] reductase (NADH) (n-C6:0), EC 2.3.1.-
   H+ + Nicotinamide adenine dinucleotide - reduced + Trans-Hex-2-enoyl-[acyl-carrier protein] -> Hexanoyl-ACP (n-C6:0ACP) + Nicotinamide adenine dinucleotide  (cytosol)
   Genes: SEED_fig_6666666_289137_peg_2466

8. 3-oxoacyl-[acyl-carrier-protein] synthase (n-C8:0), EC 2.3.1.86
   H+ + Hexanoyl-ACP (n-C6:0ACP) + Malonyl-[acyl-carrier protein] -> 3-Oxooctanoyl-[acyl-carrier protein] + Acyl carrier protein + CO2  (cytosol)
   Genes: SEED_fig_6666666_289137_peg_2117 or SEED_fig_6666666_289137_peg_266

9. 3-oxoacyl-[acyl-carrier-protein] reductase (n-C8:0), EC 2.3.1.86
   3-Oxooctanoyl-[acyl-carrier protein] + H+ + Nicotinamide adenine dinucleotide phosphate - reduced <-> (R)-3-Hydroxyoctanoyl-[acyl-carrier protein] + Nicotinamide adenine dinucleotide phosphate  (cytosol)
   Genes: SEED_fig_6666666_289137_peg_1220 or SEED_fig_6666666_289137_peg_2062 or SEED_fig_6666666_289137_peg_2073 or SEED_fig_6666666_289137_peg_2483 or SEED_fig_6666666_289137_peg_268 or SEED_fig_6666666_289137_peg_2994

10. 3-hydroxyacyl-[acyl-carrier-protein] dehydratase (n-C8:0), EC 4.2.1.59
   (R)-3-Hydroxyoctanoyl-[acyl-carrier protein] -> H2O + Trans-Oct-2-enoyl-[acyl-carrier protein]  (cytosol)
   Genes: SEED_fig_6666666_289137_peg_1445 or SEED_fig_6666666_289137_peg_422

11. Enoyl-[acyl-carrier-protein] reductase (NADH) (n-C8:0), EC 2.3.1.-
   H+ + Nicotinamide adenine dinucleotide - reduced + Trans-Oct-2-enoyl-[acyl-carrier protein] -> Nicotinamide adenine dinucleotide + Octanoyl-ACP (n-C8:0ACP)  (cytosol)
   Genes: SEED_fig_6666666_289137_peg_2466

12. 3-oxoacyl-[acyl-carrier-protein] synthase (n-C10:0), EC 2.3.1.86
   H+ + Malonyl-[acyl-carrier protein] + Octanoyl-ACP (n-C8:0ACP) -> 3-Oxodecanoyl-[acyl-carrier protein] + Acyl carrier protein + CO2  (cytosol)
   Genes: SEED_fig_6666666_289137_peg_2117 or SEED_fig_6666666_289137_peg_266

13. 3-oxoacyl-[acyl-carrier-protein] reductase (n-C10:0), EC 2.3.1.86
   3-Oxodecanoyl-[acyl-carrier protein] + H+ + Nicotinamide adenine dinucleotide phosphate - reduced <-> (R)-3-Hydroxydecanoyl-[acyl-carrier protein] + Nicotinamide adenine dinucleotide phosphate  (cytosol)
   Genes: SEED_fig_6666666_289137_peg_1220 or SEED_fig_6666666_289137_peg_2062 or SEED_fig_6666666_289137_peg_2073 or SEED_fig_6666666_289137_peg_2483 or SEED_fig_6666666_289137_peg_268 or SEED_fig_6666666_289137_peg_2994

14. 3-hydroxyacyl-[acyl-carrier-protein] dehydratase (n-C10:0), EC 4.2.1.59
   (R)-3-Hydroxydecanoyl-[acyl-carrier protein] -> H2O + Trans-Dec-2-enoyl-[acyl-carrier protein]  (cytosol)
   Genes: SEED_fig_6666666_289137_peg_1445 or SEED_fig_6666666_289137_peg_422

15. Enoyl-[acyl-carrier-protein] reductase (NADH) (n-C10:0), EC 2.3.1.-
   H+ + Nicotinamide adenine dinucleotide - reduced + Trans-Dec-2-enoyl-[acyl-carrier protein] -> Decanoyl-ACP (n-C10:0ACP) + Nicotinamide adenine dinucleotide  (cytosol)
   Genes: SEED_fig_6666666_289137_peg_2466

16. 3-oxoacyl-[acyl-carrier-protein] synthase (n-C12:0), EC 2.3.1.86
   Decanoyl-ACP (n-C10:0ACP) + H+ + Malonyl-[acyl-carrier protein] -> 3-Oxododecanoyl-[acyl-carrier protein] + Acyl carrier protein + CO2  (cytosol)
   Genes: SEED_fig_6666666_289137_peg_2117 or SEED_fig_6666666_289137_peg_266

17. 3-oxoacyl-[acyl-carrier-protein] reductase (n-C12:0), EC 2.3.1.86
   3-Oxododecanoyl-[acyl-carrier protein] + H+ + Nicotinamide adenine dinucleotide phosphate - reduced <-> (R)-3-Hydroxydodecanoyl-[acyl-carrier protein] + Nicotinamide adenine dinucleotide phosphate  (cytosol)
   Genes: SEED_fig_6666666_289137_peg_1220 or SEED_fig_6666666_289137_peg_2062 or SEED_fig_6666666_289137_peg_2073 or SEED_fig_6666666_289137_peg_2483 or SEED_fig_6666666_289137_peg_268 or SEED_fig_6666666_289137_peg_2994

18. 3-hydroxyacyl-[acyl-carrier-protein] dehydratase (n-C12:0), EC 4.2.1.59
   (R)-3-Hydroxydodecanoyl-[acyl-carrier protein] -> H2O + Trans-Dodec-2-enoyl-[acyl-carrier protein]  (cytosol)
   Genes: SEED_fig_6666666_289137_peg_1445 or SEED_fig_6666666_289137_peg_422

19. Enoyl-[acyl-carrier-protein] reductase (NADH) (n-C12:0), EC 2.3.1.-
   H+ + Nicotinamide adenine dinucleotide - reduced + Trans-Dodec-2-enoyl-[acyl-carrier protein] -> Dodecanoyl-ACP (n-C12:0ACP) + Nicotinamide adenine dinucleotide  (cytosol)
   Genes: SEED_fig_6666666_289137_peg_2466

20. 3-oxoacyl-[acyl-carrier-protein] synthase (n-C14:0), EC 2.3.1.86
   Dodecanoyl-ACP (n-C12:0ACP) + H+ + Malonyl-[acyl-carrier protein] -> 3-Oxotetradecanoyl-[acyl-carrier protein] + Acyl carrier protein + CO2  (cytosol)
   Genes: SEED_fig_6666666_289137_peg_2117 or SEED_fig_6666666_289137_peg_266

21. 3-oxoacyl-[acyl-carrier-protein] reductase (n-C14:0), EC 2.3.1.86
   3-Oxotetradecanoyl-[acyl-carrier protein] + H+ + Nicotinamide adenine dinucleotide phosphate - reduced <-> (R)-3-Hydroxytetradecanoyl-[acyl-carrier protein] + Nicotinamide adenine dinucleotide phosphate  (cytosol)
   Genes: SEED_fig_6666666_289137_peg_1220 or SEED_fig_6666666_289137_peg_2062 or SEED_fig_6666666_289137_peg_2073 or SEED_fig_6666666_289137_peg_2483 or SEED_fig_6666666_289137_peg_268 or SEED_fig_6666666_289137_peg_2994

22. 3-hydroxyacyl-[acyl-carrier-protein] dehydratase (n-C14:0), EC 4.2.1.59
   (R)-3-Hydroxytetradecanoyl-[acyl-carrier protein] -> H2O + Trans-Tetradec-2-enoyl-[acyl-carrier protein]  (cytosol)
   Genes: SEED_fig_6666666_289137_peg_1445 or SEED_fig_6666666_289137_peg_422

23. Enoyl-[acyl-carrier-protein] reductase (NADH) (n-C14:0), EC 2.3.1.-
   H+ + Nicotinamide adenine dinucleotide - reduced + Trans-Tetradec-2-enoyl-[acyl-carrier protein] -> Myristoyl-ACP (n-C14:0ACP) + Nicotinamide adenine dinucleotide  (cytosol)
   Genes: SEED_fig_6666666_289137_peg_2466

24. 3-oxoacyl-[acyl-carrier-protein] synthase (n-C16:0), EC 2.3.1.86
   H+ + Malonyl-[acyl-carrier protein] + Myristoyl-ACP (n-C14:0ACP) -> 3-Oxohexadecanoyl-[acyl-carrier protein] + Acyl carrier protein + CO2  (cytosol)
   Genes: SEED_fig_6666666_289137_peg_2117 or SEED_fig_6666666_289137_peg_266

25. 3-oxoacyl-[acyl-carrier-protein] reductase (n-C16:0), EC 2.3.1.86
   3-Oxohexadecanoyl-[acyl-carrier protein] + H+ + Nicotinamide adenine dinucleotide phosphate - reduced <-> R-3-hydroxypalmitoyl-[acyl-carrier protein] + Nicotinamide adenine dinucleotide phosphate  (cytosol)
   Genes: SEED_fig_6666666_289137_peg_1220 or SEED_fig_6666666_289137_peg_2062 or SEED_fig_6666666_289137_peg_2073 or SEED_fig_6666666_289137_peg_2483 or SEED_fig_6666666_289137_peg_268 or SEED_fig_6666666_289137_peg_2994

26. 3-hydroxyacyl-[acyl-carrier-protein] dehydratase (n-C16:0), EC 4.2.1.59
   R-3-hydroxypalmitoyl-[acyl-carrier protein] -> H2O + Trans-Hexadec-2-enoyl-[acyl-carrier protein]  (cytosol)
   Genes: SEED_fig_6666666_289137_peg_1445 or SEED_fig_6666666_289137_peg_422

27. Enoyl-[acyl-carrier-protein] reductase (NADH) (n-C16:0), EC 1.3.1.9
   H+ + Nicotinamide adenine dinucleotide - reduced + Trans-Hexadec-2-enoyl-[acyl-carrier protein] -> Nicotinamide adenine dinucleotide + Palmitoyl-ACP (n-C16:0ACP)  (cytosol)
   Genes: SEED_fig_6666666_289137_peg_2466

28. 3-oxoacyl-[acyl-carrier-protein] synthase (n-C18:0), EC 2.3.1.41
   H+ + Malonyl-[acyl-carrier protein] + Palmitoyl-ACP (n-C16:0ACP) -> 3-Oxooctadecanoyl-[acyl-carrier protein] + Acyl carrier protein + CO2  (cytosol)
   Genes: SEED_fig_6666666_289137_peg_2117 or SEED_fig_6666666_289137_peg_266

29. 3-oxoacyl-[acyl-carrier-protein] reductase (n-C18:0), EC 1.1.1.100
   3-Oxooctadecanoyl-[acyl-carrier protein] + H+ + Nicotinamide adenine dinucleotide phosphate - reduced <-> (R)-3-Hydroxyoctadecanoyl-[acyl-carrier protein] + Nicotinamide adenine dinucleotide phosphate  (cytosol)
   Genes: SEED_fig_6666666_289137_peg_1220 or SEED_fig_6666666_289137_peg_2062 or SEED_fig_6666666_289137_peg_2073 or SEED_fig_6666666_289137_peg_2483 or SEED_fig_6666666_289137_peg_268 or SEED_fig_6666666_289137_peg_2994

30. 3-hydroxyacyl-[acyl-carrier-protein] dehydratase (n-C18:0), EC 4.2.1.61
   (R)-3-Hydroxyoctadecanoyl-[acyl-carrier protein] -> H2O + Trans-octadec-2-enoyl-[acyl-carrier protein]  (cytosol)
   Genes: SEED_fig_6666666_289137_peg_1445 or SEED_fig_6666666_289137_peg_422

31. Enoyl-[acyl-carrier-protein] reductase (NADH) (n-C18:0), EC 1.3.1.9
   H+ + Nicotinamide adenine dinucleotide - reduced + Trans-octadec-2-enoyl-[acyl-carrier protein] -> Nicotinamide adenine dinucleotide + Octadecanoyl-ACP (n-C18:0ACP)  (cytosol)
   Genes: SEED_fig_6666666_289137_peg_2466

32. Acyl-[acyl-carrier-protein] synthetase (n-C14:0), EC 6.2.1.20
   Acyl carrier protein + ATP + Tetradecanoate (n-C14:0) -> AMP + Myristoyl-ACP (n-C14:0ACP) + Diphosphate  (cytosol)
   Genes: SEED_fig_6666666_289137_peg_267 or SEED_fig_6666666_289137_peg_447

33. Acyl-[acyl-carrier-protein] synthetase  (n-C14:1), EC 6.2.1.20
   Acyl carrier protein + ATP + Tetradecenoate (n-C14:1) -> AMP + Diphosphate + Cis-tetradec-7-enoyl-[acyl-carrier protein] (n-C14:1)  (cytosol)
   Genes: SEED_fig_6666666_289137_peg_267 or SEED_fig_6666666_289137_peg_447

34. 3-oxoacyl-[acyl-carrier-protein] synthase (n-C16:1), EC 2.3.1.41
   H+ + Malonyl-[acyl-carrier protein] + Cis-tetradec-7-enoyl-[acyl-carrier protein] (n-C14:1) -> 3-oxo-cis-palm-9-eoyl-[acyl-carrier protein] + Acyl carrier protein + CO2  (cytosol)
   Genes: SEED_fig_6666666_289137_peg_2117

35. 3-oxoacyl-[acyl-carrier-protein] reductase (n-C16:1), EC 1.1.1.100
   3-oxo-cis-palm-9-eoyl-[acyl-carrier protein] + H+ + Nicotinamide adenine dinucleotide phosphate - reduced -> (R)-3-hydroxy-cis-palm-9-eoyl-[acyl-carrier protein] + Nicotinamide adenine dinucleotide phosphate  (cytosol)
   Genes: SEED_fig_6666666_289137_peg_1220 or SEED_fig_6666666_289137_peg_2062 or SEED_fig_6666666_289137_peg_2073 or SEED_fig_6666666_289137_peg_2483 or SEED_fig_6666666_289137_peg_268 or SEED_fig_6666666_289137_peg_2994

36. 3-hydroxyacyl-[acyl-carrier-protein] dehydratase (n-C16:1), EC 4.2.1.61
   (R)-3-hydroxy-cis-palm-9-eoyl-[acyl-carrier protein] -> H2O + Trans-3-cis-9-palmitoleoyl-[acyl-carrier protein]  (cytosol)
   Genes: SEED_fig_6666666_289137_peg_1445 or SEED_fig_6666666_289137_peg_422

37. Enoyl-[acyl-carrier-protein] reductase (NADH) (n-C16:1), EC 1.3.1.9
   H+ + Nicotinamide adenine dinucleotide - reduced + Trans-3-cis-9-palmitoleoyl-[acyl-carrier protein] -> Cis-hexadec-9-enoyl-[acyl-carrier protein] (n-C16:1) + Nicotinamide adenine dinucleotide  (cytosol)
   Genes: SEED_fig_6666666_289137_peg_2466

38. 3-oxoacyl-[acyl-carrier-protein] synthase (n-C18:1), EC 2.3.1.179
   H+ + Cis-hexadec-9-enoyl-[acyl-carrier protein] (n-C16:1) + Malonyl-[acyl-carrier protein] -> 3-oxo-cis-vacc-11-enoyl-[acyl-carrier protein] + Acyl carrier protein + CO2  (cytosol)
   Genes: SEED_fig_6666666_289137_peg_2117 or SEED_fig_6666666_289137_peg_266

39. 3-oxoacyl-[acyl-carrier-protein] reductase (n-C18:1), EC 1.1.1.100
   3-oxo-cis-vacc-11-enoyl-[acyl-carrier protein] + H+ + Nicotinamide adenine dinucleotide phosphate - reduced -> (R)-3-hydroxy-cis-vacc-11-enoyl-[acyl-carrier protein] + Nicotinamide adenine dinucleotide phosphate  (cytosol)
   Genes: SEED_fig_6666666_289137_peg_1220 or SEED_fig_6666666_289137_peg_2062 or SEED_fig_6666666_289137_peg_2073 or SEED_fig_6666666_289137_peg_2483 or SEED_fig_6666666_289137_peg_268 or SEED_fig_6666666_289137_peg_2994

40. 3-hydroxyacyl-[acyl-carrier-protein] dehydratase (n-C18:1), EC 4.2.1.61
   (R)-3-hydroxy-cis-vacc-11-enoyl-[acyl-carrier protein] -> H2O + Trans-3-cis-11-vacceoyl-[acyl-carrier protein]  (cytosol)
   Genes: SEED_fig_6666666_289137_peg_1445 or SEED_fig_6666666_289137_peg_422

41. Enoyl-[acyl-carrier-protein] reductase (NADH) (n-C18:1), EC 1.3.1.9
   H+ + Nicotinamide adenine dinucleotide - reduced + Trans-3-cis-11-vacceoyl-[acyl-carrier protein] -> Nicotinamide adenine dinucleotide + Cis-octadec-11-enoyl-[acyl-carrier protein] (n-C18:1)  (cytosol)
   Genes: SEED_fig_6666666_289137_peg_2466

42. Acyl-[acyl-carrier-protein] synthetase  (n-C16:0), EC 6.2.1.20
   Acyl carrier protein + ATP + Hexadecanoate (n-C16:0) -> AMP + Palmitoyl-ACP (n-C16:0ACP) + Diphosphate  (cytosol)
   Genes: SEED_fig_6666666_289137_peg_267 or SEED_fig_6666666_289137_peg_447

43. Acyl-[acyl-carrier-protein] synthetase  (n-C16:1)
   Acyl carrier protein + ATP + Hexadecenoate (n-C16:1) -> AMP + Cis-hexadec-9-enoyl-[acyl-carrier protein] (n-C16:1) + Diphosphate  (cytosol)
   Genes: SEED_fig_6666666_289137_peg_267 or SEED_fig_6666666_289137_peg_447

44. Acyl-[acyl-carrier-protein] synthetase  (n-C18:1)
   Acyl carrier protein + ATP + Octadecenoate (n-C18:1) -> AMP + Cis-octadec-11-enoyl-[acyl-carrier protein] (n-C18:1) + Diphosphate  (cytosol)
   Genes: SEED_fig_6666666_289137_peg_267 or SEED_fig_6666666_289137_peg_447

45. Acyl-[acyl-carrier-protein] synthetase  (n-C18:0), EC 6.2.1.20
   Acyl carrier protein + ATP + Octadecanoate (n-C18:0) -> AMP + Octadecanoyl-ACP (n-C18:0ACP) + Diphosphate  (cytosol)
   Genes: SEED_fig_6666666_289137_peg_267 or SEED_fig_6666666_289137_peg_447

46. Acyl-[acyl-carrier-protein] synthetase  (n-C12:0), EC 6.2.1.
   Acyl carrier protein + ATP + Dodecanoate (n-C12:0) -> AMP + Dodecanoyl-ACP (n-C12:0ACP) + Diphosphate  (cytosol)
   Genes: SEED_fig_6666666_289137_peg_267 or SEED_fig_6666666_289137_peg_447

47. Acyl-[acyl-carrier-protein] synthetase  (n-C10:0), EC 6.2.1.20
   Acyl carrier protein + ATP + Decanoate (n-C10:0) -> AMP + Decanoyl-ACP (n-C10:0ACP) + Diphosphate  (cytosol)
   Genes: SEED_fig_6666666_289137_peg_267 or SEED_fig_6666666_289137_peg_447

48. Acyl-[acyl-carrier-protein] synthetase  (n-C8:0), EC 6.2.1.
   Acyl carrier protein + ATP + Octanoate (n-C8:0) -> AMP + Octanoyl-ACP (n-C8:0ACP) + Diphosphate  (cytosol)
   Genes: SEED_fig_6666666_289137_peg_267 or SEED_fig_6666666_289137_peg_447

49. Trans-2-decenoyl-ACP isomerase
   Trans-Dec-2-enoyl-[acyl-carrier protein] <-> Cis-dec-3-enoyl-[acyl-carrier protein] (n-C10:1)  (cytosol)
   Genes: SEED_fig_6666666_289137_peg_1445

50. 3-oxoacyl-[acyl-carrier-protein] synthase (n-C12:1), EC 2.3.1.41
   Cis-dec-3-enoyl-[acyl-carrier protein] (n-C10:1) + H+ + Malonyl-[acyl-carrier protein] -> 3-oxo-cis-dodec-5-enoyl-[acyl-carrier protein] + Acyl carrier protein + CO2  (cytosol)
   Genes: SEED_fig_6666666_289137_peg_2117

51. 3-oxoacyl-[acyl-carrier-protein] reductase (n-C12:1), EC 1.1.1.100
   3-oxo-cis-dodec-5-enoyl-[acyl-carrier protein] + H+ + Nicotinamide adenine dinucleotide phosphate - reduced -> (R)-3-hydroxy-cis-dodec-5-enoyl-[acyl-carrier protein] + Nicotinamide adenine dinucleotide phosphate  (cytosol)
   Genes: SEED_fig_6666666_289137_peg_1220 or SEED_fig_6666666_289137_peg_2062 or SEED_fig_6666666_289137_peg_2073 or SEED_fig_6666666_289137_peg_2483 or SEED_fig_6666666_289137_peg_268 or SEED_fig_6666666_289137_peg_2994

52. 3-hydroxyacyl-[acyl-carrier-protein] dehydratase (n-C12:1), EC 4.2.1.61
   (R)-3-hydroxy-cis-dodec-5-enoyl-[acyl-carrier protein] -> H2O + Trans-3-cis-5-dodecenoyl-[acyl-carrier protein]  (cytosol)
   Genes: SEED_fig_6666666_289137_peg_1445 or SEED_fig_6666666_289137_peg_422

53. Enoyl-[acyl-carrier-protein] reductase (NADH) (n-C12:1), EC 1.3.1.9
   H+ + Nicotinamide adenine dinucleotide - reduced + Trans-3-cis-5-dodecenoyl-[acyl-carrier protein] -> Cis-dodec-5-enoyl-[acyl-carrier protein] (n-C12:1) + Nicotinamide adenine dinucleotide  (cytosol)
   Genes: SEED_fig_6666666_289137_peg_2466

54. 3-oxoacyl-[acyl-carrier-protein] synthase (n-C14:1), EC 2.3.1.41
   Cis-dodec-5-enoyl-[acyl-carrier protein] (n-C12:1) + H+ + Malonyl-[acyl-carrier protein] -> 3-oxo-cis-myristol-7-eoyl-[acyl-carrier protein] + Acyl carrier protein + CO2  (cytosol)
   Genes: SEED_fig_6666666_289137_peg_2117

55. 3-oxoacyl-[acyl-carrier-protein] reductase (n-C14:1), EC 1.1.1.100
   3-oxo-cis-myristol-7-eoyl-[acyl-carrier protein] + H+ + Nicotinamide adenine dinucleotide phosphate - reduced -> (R)-3-hydroxy-cis-myristol-7-eoyl-[acyl-carrier protein] + Nicotinamide adenine dinucleotide phosphate  (cytosol)
   Genes: SEED_fig_6666666_289137_peg_1220 or SEED_fig_6666666_289137_peg_2062 or SEED_fig_6666666_289137_peg_2073 or SEED_fig_6666666_289137_peg_2483 or SEED_fig_6666666_289137_peg_268 or SEED_fig_6666666_289137_peg_2994

56. 3-hydroxyacyl-[acyl-carrier-protein] dehydratase (n-C14:1), EC 4.2.1.61
   (R)-3-hydroxy-cis-myristol-7-eoyl-[acyl-carrier protein] -> H2O + Trans-3-cis-7-myristoleoyl-[acyl-carrier protein]  (cytosol)
   Genes: SEED_fig_6666666_289137_peg_1445 or SEED_fig_6666666_289137_peg_422

57. Enoyl-[acyl-carrier-protein] reductase (NADH) (n-C14:1), EC 1.3.1.9
   H+ + Nicotinamide adenine dinucleotide - reduced + Trans-3-cis-7-myristoleoyl-[acyl-carrier protein] -> Nicotinamide adenine dinucleotide + Cis-tetradec-7-enoyl-[acyl-carrier protein] (n-C14:1)  (cytosol)
   Genes: SEED_fig_6666666_289137_peg_2466

58. D-alanine-D-alanine ligase (reversible), EC 6.3.2.4
   2 D-Alanine + ATP <-> ADP + D-Alanyl-D-alanine + H+ + Phosphate  (cytosol)
   Genes: SEED_fig_6666666_289137_peg_3067

59. UDP-N-acetylmuramoyl-L-alanyl-D-glutamyl-meso-2,6-diaminopimeloyl-D-alanyl-D-alanine synthetase, EC 6.3.2.10
   D-Alanyl-D-alanine + ATP + UDP-N-acetylmuramoyl-L-alanyl-D-gamma-glutamyl-meso-2,6-diaminopimelate -> ADP + H+ + Phosphate + UDP-N-acetylmuramoyl-L-alanyl-D-glutamyl-meso-2,6-diaminopimeloyl-D-alanyl-D-alanine  (cytosol)
   Genes: SEED_fig_6666666_289137_peg_3061

60. Phospho-N-acetylmuramoyl-pentapeptide-transferase (meso-2,6-diaminopimelate), EC 2.7.8.13
   Undecaprenyl phosphate + UDP-N-acetylmuramoyl-L-alanyl-D-glutamyl-meso-2,6-diaminopimeloyl-D-alanyl-D-alanine -> Undecaprenyl-diphospho-N-acetylmuramoyl-L-alanyl-D-glutamyl-meso-2,6-diaminopimeloyl-D-alanyl-D-alanine + UMP  (cytosol)
   Genes: SEED_fig_6666666_289137_peg_3062

61. UDP-N-acetylglucosamine-N-acetylmuramyl-(pentapeptide)pyrophosphoryl-undecaprenol N-acetylglucosamine transferase, EC 2.4.1.227
   UDP-N-acetyl-D-glucosamine + Undecaprenyl-diphospho-N-acetylmuramoyl-L-alanyl-D-glutamyl-meso-2,6-diaminopimeloyl-D-alanyl-D-alanine -> H+ + Undecaprenyl-diphospho-N-acetylmuramoyl-(N-acetylglucosamine)-L-ala-D-glu-meso-2,6-diaminopimeloyl-D-ala-D-ala + UDP  (cytosol)
   Genes: SEED_fig_6666666_289137_peg_3065

62. Ethanolamine ammonia-lyase, EC 4.3.1.7
   Ethanolamine -> Acetaldehyde + Ammonium  (cytosol)
   Genes: SEED_fig_6666666_289137_peg_79 or SEED_fig_6666666_289137_peg_80 or (SEED_fig_6666666_289137_peg_79 and SEED_fig_6666666_289137_peg_80)

63. Fatty-acid-CoA ligase (decanoate transport via vectoral Co-A coupling)
   ATP [cytosol] + Coenzyme A [cytosol] + Decanoate (n-C10:0) [periplasm] + H+ [periplasm] -> AMP [cytosol] + Decanoyl-CoA (n-C10:0CoA) [cytosol] + H+ [cytosol] + Diphosphate [cytosol]
   Genes: SEED_fig_6666666_289137_peg_1092 or SEED_fig_6666666_289137_peg_1639 or SEED_fig_6666666_289137_peg_1647 or SEED_fig_6666666_289137_peg_1648 or SEED_fig_6666666_289137_peg_2347 or SEED_fig_6666666_289137_peg_2381 or SEED_fig_6666666_289137_peg_2487 or SEED_fig_6666666_289137_peg_2517 or SEED_fig_6666666_289137_peg_576 or SEED_fig_6666666_289137_peg_586 or SEED_fig_6666666_289137_peg_597

64. Fatty-acid-CoA thioesterase (decanoate), EC 3.1.2.2
   Decanoyl-CoA (n-C10:0CoA) + H2O -> Coenzyme A + Decanoate (n-C10:0) + H+  (cytosol)
   Genes: SEED_fig_6666666_289137_peg_1852

65. Fatty-acid-CoA ligase (dodecanoate transport via vectoral Co-A coupling)
   ATP [cytosol] + Coenzyme A [cytosol] + Dodecanoate (n-C12:0) [periplasm] + H+ [periplasm] -> AMP [cytosol] + Dodecanoyl-CoA (n-C12:0CoA) [cytosol] + H+ [cytosol] + Diphosphate [cytosol]
   Genes: SEED_fig_6666666_289137_peg_1092 or SEED_fig_6666666_289137_peg_1639 or SEED_fig_6666666_289137_peg_1647 or SEED_fig_6666666_289137_peg_1648 or SEED_fig_6666666_289137_peg_2347 or SEED_fig_6666666_289137_peg_2381 or SEED_fig_6666666_289137_peg_2487 or SEED_fig_6666666_289137_peg_2517 or SEED_fig_6666666_289137_peg_576 or SEED_fig_6666666_289137_peg_586 or SEED_fig_6666666_289137_peg_597

66. Fatty-acid-CoA thioesterase (dodecanoate), EC 3.1.2.2
   Dodecanoyl-CoA (n-C12:0CoA) + H2O -> Coenzyme A + Dodecanoate (n-C12:0) + H+  (cytosol)
   Genes: SEED_fig_6666666_289137_peg_1852

67. Fatty-acid-CoA ligase (tetradecanoate transport via vectoral Co-A coupling)
   ATP [cytosol] + Coenzyme A [cytosol] + H+ [periplasm] + Tetradecanoate (n-C14:0) [periplasm] -> AMP [cytosol] + H+ [cytosol] + Diphosphate [cytosol] + Tetradecanoyl-CoA (n-C14:0CoA) [cytosol]
   Genes: SEED_fig_6666666_289137_peg_1092 or SEED_fig_6666666_289137_peg_1639 or SEED_fig_6666666_289137_peg_1647 or SEED_fig_6666666_289137_peg_1648 or SEED_fig_6666666_289137_peg_2347 or SEED_fig_6666666_289137_peg_2381 or SEED_fig_6666666_289137_peg_2487 or SEED_fig_6666666_289137_peg_2517 or SEED_fig_6666666_289137_peg_576 or SEED_fig_6666666_289137_peg_586 or SEED_fig_6666666_289137_peg_597

68. Fatty-acid-CoA thioesterase (tetradecanoate), EC 3.1.2.2
   H2O + Tetradecanoyl-CoA (n-C14:0CoA) -> Coenzyme A + H+ + Tetradecanoate (n-C14:0)  (cytosol)
   Genes: SEED_fig_6666666_289137_peg_1852 or SEED_fig_6666666_289137_peg_1885

69. Fatty-acid-CoA ligase (tetradecenoate transport via vectoral Co-A coupling)
   ATP [cytosol] + Coenzyme A [cytosol] + H+ [periplasm] + Tetradecenoate (n-C14:1) [periplasm] -> AMP [cytosol] + H+ [cytosol] + Diphosphate [cytosol] + Tetradecenoyl-CoA (n-C14:1CoA) [cytosol]
   Genes: SEED_fig_6666666_289137_peg_1092 or SEED_fig_6666666_289137_peg_1639 or SEED_fig_6666666_289137_peg_1648 or SEED_fig_6666666_289137_peg_2347 or SEED_fig_6666666_289137_peg_2381 or SEED_fig_6666666_289137_peg_2487 or SEED_fig_6666666_289137_peg_2517 or SEED_fig_6666666_289137_peg_576 or SEED_fig_6666666_289137_peg_586

70. Fatty-acid-CoA thioesterase (tetradecenoate)
   H2O + Tetradecenoyl-CoA (n-C14:1CoA) -> Coenzyme A + H+ + Tetradecenoate (n-C14:1)  (cytosol)
   Genes: SEED_fig_6666666_289137_peg_1852

71. Fatty-acid-CoA ligase (hexadecanoate transport via vectoral Co-A coupling)
   ATP [cytosol] + Coenzyme A [cytosol] + H+ [periplasm] + Hexadecanoate (n-C16:0) [periplasm] -> AMP [cytosol] + H+ [cytosol] + Palmitoyl-CoA (n-C16:0CoA) [cytosol] + Diphosphate [cytosol]
   Genes: SEED_fig_6666666_289137_peg_1092 or SEED_fig_6666666_289137_peg_1639 or SEED_fig_6666666_289137_peg_1647 or SEED_fig_6666666_289137_peg_1648 or SEED_fig_6666666_289137_peg_2347 or SEED_fig_6666666_289137_peg_2381 or SEED_fig_6666666_289137_peg_2487 or SEED_fig_6666666_289137_peg_2517 or SEED_fig_6666666_289137_peg_576 or SEED_fig_6666666_289137_peg_586 or SEED_fig_6666666_289137_peg_597

72. Fatty-acid-CoA thioesterase (hexadecanoate), EC 3.1.2.22
   H2O + Palmitoyl-CoA (n-C16:0CoA) -> Coenzyme A + H+ + Hexadecanoate (n-C16:0)  (cytosol)
   Genes: SEED_fig_6666666_289137_peg_1852 or SEED_fig_6666666_289137_peg_1885

73. Fatty-acid-CoA ligase (hexadecenoate transport via vectoral Co-A coupling)
   ATP [cytosol] + Coenzyme A [cytosol] + H+ [periplasm] + Hexadecenoate (n-C16:1) [periplasm] -> AMP [cytosol] + H+ [cytosol] + Hexadecenoyl-CoA (n-C16:1CoA) [cytosol] + Diphosphate [cytosol]
   Genes: SEED_fig_6666666_289137_peg_1092 or SEED_fig_6666666_289137_peg_1639 or SEED_fig_6666666_289137_peg_1648 or SEED_fig_6666666_289137_peg_2347 or SEED_fig_6666666_289137_peg_2381 or SEED_fig_6666666_289137_peg_2487 or SEED_fig_6666666_289137_peg_2517 or SEED_fig_6666666_289137_peg_576 or SEED_fig_6666666_289137_peg_586

74. Fatty-acid-CoA thioesterase (hexadecenoate)
   H2O + Hexadecenoyl-CoA (n-C16:1CoA) -> Coenzyme A + H+ + Hexadecenoate (n-C16:1)  (cytosol)
   Genes: SEED_fig_6666666_289137_peg_1852 or SEED_fig_6666666_289137_peg_1885

75. Fatty-acid-CoA ligase (octadecanoate transport via vectoral Co-A coupling)
   ATP [cytosol] + Coenzyme A [cytosol] + H+ [periplasm] + Octadecanoate (n-C18:0) [periplasm] -> AMP [cytosol] + H+ [cytosol] + Diphosphate [cytosol] + Stearoyl-CoA (n-C18:0CoA) [cytosol]
   Genes: SEED_fig_6666666_289137_peg_1092 or SEED_fig_6666666_289137_peg_1639 or SEED_fig_6666666_289137_peg_1648 or SEED_fig_6666666_289137_peg_2347 or SEED_fig_6666666_289137_peg_2381 or SEED_fig_6666666_289137_peg_2487 or SEED_fig_6666666_289137_peg_2517 or SEED_fig_6666666_289137_peg_576 or SEED_fig_6666666_289137_peg_586

76. Fatty-acid-CoA thioesterase (octadecanoate), EC 3.1.2.2
   H2O + Stearoyl-CoA (n-C18:0CoA) -> Coenzyme A + H+ + Octadecanoate (n-C18:0)  (cytosol)
   Genes: SEED_fig_6666666_289137_peg_1852

77. Fatty-acid-CoA ligase (octadecenoate transport via vectoral Co-A coupling)
   ATP [cytosol] + Coenzyme A [cytosol] + H+ [periplasm] + Octadecenoate (n-C18:1) [periplasm] -> AMP [cytosol] + H+ [cytosol] + Octadecenoyl-CoA (n-C18:1CoA) [cytosol] + Diphosphate [cytosol]
   Genes: SEED_fig_6666666_289137_peg_1092 or SEED_fig_6666666_289137_peg_1639 or SEED_fig_6666666_289137_peg_1648 or SEED_fig_6666666_289137_peg_2347 or SEED_fig_6666666_289137_peg_2381 or SEED_fig_6666666_289137_peg_2487 or SEED_fig_6666666_289137_peg_2517 or SEED_fig_6666666_289137_peg_576 or SEED_fig_6666666_289137_peg_586

78. Fatty-acid-CoA thioesterase (octadecenoate)
   H2O + Octadecenoyl-CoA (n-C18:1CoA) -> Coenzyme A + H+ + Octadecenoate (n-C18:1)  (cytosol)
   Genes: SEED_fig_6666666_289137_peg_1852

79. Fatty-acid-CoA ligase (hexanoate transport via vectoral Co-A coupling)
   ATP [cytosol] + Coenzyme A [cytosol] + H+ [periplasm] + Hexanoate (n-C6:0) [periplasm] -> AMP [cytosol] + H+ [cytosol] + Hexanoyl-CoA (n-C6:0CoA) [cytosol] + Diphosphate [cytosol]
   Genes: SEED_fig_6666666_289137_peg_1092 or SEED_fig_6666666_289137_peg_1639 or SEED_fig_6666666_289137_peg_1647 or SEED_fig_6666666_289137_peg_1648 or SEED_fig_6666666_289137_peg_2347 or SEED_fig_6666666_289137_peg_2381 or SEED_fig_6666666_289137_peg_2487 or SEED_fig_6666666_289137_peg_2517 or SEED_fig_6666666_289137_peg_576 or SEED_fig_6666666_289137_peg_586 or SEED_fig_6666666_289137_peg_597

80. Fatty-acid-CoA thioesterase (hexanoate)
   H2O + Hexanoyl-CoA (n-C6:0CoA) -> Coenzyme A + H+ + Hexanoate (n-C6:0)  (cytosol)
   Genes: SEED_fig_6666666_289137_peg_1852

81. Fatty-acid-CoA ligase (octanoate transport via vectoral Co-A coupling)
   ATP [cytosol] + Coenzyme A [cytosol] + H+ [periplasm] + Octanoate (n-C8:0) [periplasm] -> AMP [cytosol] + H+ [cytosol] + Octanoyl-CoA (n-C8:0CoA) [cytosol] + Diphosphate [cytosol]
   Genes: SEED_fig_6666666_289137_peg_1092 or SEED_fig_6666666_289137_peg_1639 or SEED_fig_6666666_289137_peg_1647 or SEED_fig_6666666_289137_peg_1648 or SEED_fig_6666666_289137_peg_2347 or SEED_fig_6666666_289137_peg_2381 or SEED_fig_6666666_289137_peg_2487 or SEED_fig_6666666_289137_peg_2517 or SEED_fig_6666666_289137_peg_576 or SEED_fig_6666666_289137_peg_586 or SEED_fig_6666666_289137_peg_597

82. Fatty-acid-CoA thioesterase (octanoate)
   H2O + Octanoyl-CoA (n-C8:0CoA) -> Coenzyme A + H+ + Octanoate (n-C8:0)  (cytosol)
   Genes: SEED_fig_6666666_289137_peg_1852

83. Glucosamine-1-phosphate N-acetyltransferase, EC 2.3.1.157
   Acetyl-CoA + D-Glucosamine 1-phosphate -> N-Acetyl-D-glucosamine 1-phosphate + Coenzyme A + H+  (cytosol)
   Genes: SEED_fig_6666666_289137_peg_2824

84. UDP-N-acetylglucosamine diphosphorylase, EC 2.7.7.23
   N-Acetyl-D-glucosamine 1-phosphate + H+ + UTP -> Diphosphate + UDP-N-acetyl-D-glucosamine  (cytosol)
   Genes: SEED_fig_6666666_289137_peg_2824

85. UDP-N-acetylglucosamine 1-carboxyvinyltransferase, EC 2.5.1.7
   Phosphoenolpyruvate + UDP-N-acetyl-D-glucosamine -> Phosphate + UDP-N-acetyl-3-O-(1-carboxyvinyl)-D-glucosamine  (cytosol)
   Genes: SEED_fig_6666666_289137_peg_946

86. UDP-N-acetylenolpyruvoylglucosamine reductase, EC 1.3.1.98
   H+ + Nicotinamide adenine dinucleotide phosphate - reduced + UDP-N-acetyl-3-O-(1-carboxyvinyl)-D-glucosamine -> Nicotinamide adenine dinucleotide phosphate + UDP-N-acetylmuramate  (cytosol)
   Genes: SEED_fig_6666666_289137_peg_136

87. UDP-N-acetylmuramoyl-L-alanine synthetase, EC 6.3.2.8
   L-Alanine + ATP + UDP-N-acetylmuramate -> ADP + H+ + Phosphate + UDP-N-acetylmuramoyl-L-alanine  (cytosol)
   Genes: SEED_fig_6666666_289137_peg_3066

88. UDP-N-acetylmuramoyl-L-alanyl-D-glutamate synthetase, EC 6.3.2.9
   ATP + D-Glutamate + UDP-N-acetylmuramoyl-L-alanine -> ADP + H+ + Phosphate + UDP-N-acetylmuramoyl-L-alanyl-D-glutamate  (cytosol)
   Genes: SEED_fig_6666666_289137_peg_3063

89. UDP-N-acetylmuramoyl-L-alanyl-D-glutamyl-meso-2,6-diaminopimelate synthetase, EC 6.3.2.13
   Meso-2,6-Diaminoheptanedioate + ATP + UDP-N-acetylmuramoyl-L-alanyl-D-glutamate -> ADP + H+ + Phosphate + UDP-N-acetylmuramoyl-L-alanyl-D-gamma-glutamyl-meso-2,6-diaminopimelate  (cytosol)
   Genes: SEED_fig_6666666_289137_peg_3060

90. UTP-glucose-1-phosphate uridylyltransferase (irreversible), EC 2.7.7.9
   D-Glucose 1-phosphate + H+ + UTP -> Diphosphate + UDPglucose  (cytosol)
   Genes: SEED_fig_6666666_289137_peg_53

91. UDPglucose 6-dehydrogenase, EC 1.1.1.22
   H2O + 2 Nicotinamide adenine dinucleotide + UDPglucose -> 3 H+ + 2 Nicotinamide adenine dinucleotide - reduced + UDP-D-glucuronate  (cytosol)
   Genes: SEED_fig_6666666_289137_peg_107

92. Glutamine-fructose-6-phosphate transaminase, EC 2.6.1.16
   D-Fructose 6-phosphate + L-Glutamine -> D-Glucosamine 6-phosphate + L-Glutamate  (cytosol)
   Genes: SEED_fig_6666666_289137_peg_2825

93. Phosphoglucosamine mutase, EC 5.4.2.10
   D-Glucosamine 1-phosphate <-> D-Glucosamine 6-phosphate  (cytosol)
   Genes: SEED_fig_6666666_289137_peg_1614

94. Glutamate racemase, EC 5.1.1.3
   D-Glutamate <-> L-Glutamate  (cytosol)
   Genes: SEED_fig_6666666_289137_peg_2968

95. DTDP-4-dehydrorhamnose reductase, EC 1.1.1.133
   DTDP-4-dehydro-6-deoxy-L-mannose + H+ + Nicotinamide adenine dinucleotide phosphate - reduced -> DTDP-L-rhamnose + Nicotinamide adenine dinucleotide phosphate  (cytosol)

96. Undecaprenyl-diphosphatase
   H2O + Undecaprenyl diphosphate -> H+ + Phosphate + Undecaprenyl phosphate  (cytosol)
   Genes: SEED_fig_6666666_289137_peg_1894

97. Undecaprenyl-diphosphatase (periplasm)
   H2O + Undecaprenyl diphosphate -> H+ + Phosphate + Undecaprenyl phosphate  (extracellular space)
   Genes: SEED_fig_6666666_289137_peg_1894

98. GDP-mannose phyrophosphatase, EC 3.6.1.21
   GDP-D-mannose + H2O -> GMP + 2 H+ + D-Mannose 1-phosphate  (cytosol)

99. Mannose-1-phosphate guanylyltransferase (GDP), EC 2.7.7.22
   GDP + H+ + D-Mannose 1-phosphate -> GDP-D-mannose + Phosphate  (cytosol)
   Genes: SEED_fig_6666666_289137_peg_1793 or SEED_fig_6666666_289137_peg_689

Genes: SEED_fig_6666666_289137_peg_1445, SEED_fig_6666666_289137_peg_422, SEED_fig_6666666_289137_peg_1220, SEED_fig_6666666_289137_peg_2062, SEED_fig_6666666_289137_peg_2073, SEED_fig_6666666_289137_peg_2483, SEED_fig_6666666_289137_peg_268, SEED_fig_6666666_289137_peg_2994, SEED_fig_6666666_289137_peg_2117, SEED_fig_6666666_289137_peg_266, SEED_fig_6666666_289137_peg_267, SEED_fig_6666666_289137_peg_447, SEED_fig_6666666_289137_peg_3067, SEED_fig_6666666_289137_peg_2466, SEED_fig_6666666_289137_peg_79, SEED_fig_6666666_289137_peg_80, SEED_fig_6666666_289137_peg_1852, SEED_fig_6666666_289137_peg_1885, SEED_fig_6666666_289137_peg_1092, SEED_fig_6666666_289137_peg_1639, SEED_fig_6666666_289137_peg_1647, SEED_fig_6666666_289137_peg_1648, SEED_fig_6666666_289137_peg_2347, SEED_fig_6666666_289137_peg_2381, SEED_fig_6666666_289137_peg_2487, SEED_fig_6666666_289137_peg_2517, SEED_fig_6666666_289137_peg_576, SEED_fig_6666666_289137_peg_586, SEED_fig_6666666_289137_peg_597, SEED_fig_6666666_289137_peg_2824, SEED_fig_6666666_289137_peg_53, SEED_fig_6666666_289137_peg_2825, SEED_fig_6666666_289137_peg_2968, SEED_fig_6666666_289137_peg_1793, SEED_fig_6666666_289137_peg_689, SEED_fig_6666666_289137_peg_3062, SEED_fig_6666666_289137_peg_1614, SEED_fig_6666666_289137_peg_3060, SEED_fig_6666666_289137_peg_946, SEED_fig_6666666_289137_peg_3065, SEED_fig_6666666_289137_peg_3063, SEED_fig_6666666_289137_peg_3066, SEED_fig_6666666_289137_peg_136, SEED_fig_6666666_289137_peg_1894, SEED_fig_6666666_289137_peg_107, SEED_fig_6666666_289137_peg_3061